One subsystem of SRR9205642.asm1 (Gibbons-Lab/2021_microbiome_course_data), a genome-scale metabolic model of an organism or community that the file does not name: 6 reactions and 7 genes.
The model file names no subsystems; reactions are grouped by the subsystem or pathway that their identifiers have in BiGG, VMH, KEGG or MetaCyc, so a group may be only a fragment of its pathway.

1. 1,3-propanediol dehydrogenase, EC 1.1.1.202
   3-Hydroxypropanal + H+ + Nicotinamide adenine dinucleotide - reduced <=> 1,3-Propanediol + Nicotinamide adenine dinucleotide  (cytosol)
   Genes: k141_17_21
   Rhea 23188, 23189; KEGG R03119; MetaNetX MNXR94691

2. Isobutyryl-CoA mutase, EC 5.4.99.13
   Butanoyl-CoA <=> Isobutyryl-CoA  (cytosol)
   Genes: k141_40_113
   Rhea 13141, 13142; KEGG R01181; MetaNetX MNXR100777

3. Inositol 2-dehydrogenase, EC 1.1.1.18
   Myo-Inositol + Nicotinamide adenine dinucleotide => 2-Inosose + H+ + Nicotinamide adenine dinucleotide - reduced  (cytosol)
   Rhea 16949, 16950; KEGG R01183; MetaNetX MNXR100842

4. 3-oxoacid CoA-transferase (Succinyl-CoA: acetoacetate), EC 2.8.3.5
   Acetoacetate + Succinyl-CoA <=> Acetoacetyl-CoA + Succinate  (cytosol)
   Genes: k141_11_77
   Rhea 25480, 25481; KEGG R00410; MetaNetX MNXR102148

5. Fumarate reductase / succinate dehydrogenase (irreversible) (periplasmic, membrane potential dissipating)
   2 H+ [periplasm] + Menaquinone 8 [cytosol] + Succinate [cytosol] => Fumarate [cytosol] + 2 H+ [cytosol] + Menaquinol 8 [cytosol]
   Genes: k141_11_15 and k141_11_16 and k141_11_17
   MetaNetX MNXR99638

6. Pyruvate,phosphate dikinase., EC 2.7.9.1
   ATP + Phosphate + Pyruvate => AMP + H+ + Phosphoenolpyruvate + Diphosphate  (cytosol)
   Genes: k141_14_185
   Rhea 10756, 10757; KEGG R00206; MetaNetX MNXR103107

Subsystem: Central Metabolism